# Cardiolipin Biosynthesis CL(8:0/8:0/19:0/a-21:0) (SMP0346064, PW351812)

Organism: Mus musculus
Category: Metabolite Pathway / Metabolic
Propagated by homology from PW290426

## Summary
Cardiolipin (CL) is an important component of the inner mitochondrial membrane where it constitutes about 20% of the total lipid composition. It is essential for the optimal function of numerous enzymes that are involved in mitochondrial energy metabolism (Wikipedia). Cardiolipin biosynthesis occurs mainly in the mitochondria, but there also exists an alternative synthesis route for CDP-diacylglycerol that takes place in the endoplasmic reticulum. This second route may supplement this pathway. All membrane-localized enzymes are coloured dark green in the image. First, dihydroxyacetone phosphate (or glycerone phosphate) from glycolysis is used by the cytosolic enzyme glycerol-3-phosphate dehydrogenase [NAD(+)] to synthesize sn-glycerol 3-phosphate. Second, the mitochondrial outer membrane enzyme glycerol-3-phosphate acyltransferase esterifies an acyl-group to the sn-1 position of sn-glycerol 3-phosphate to form 1-acyl-sn-glycerol 3-phosphate (lysophosphatidic acid or LPA). Third, the enzyme 1-acyl-sn-glycerol-3-phosphate acyltransferase converts LPA into phosphatidic acid (PA or 1,2-diacyl-sn-glycerol 3-phosphate) by esterifying an acyl-group to the sn-2 position of the glycerol backbone. PA is then transferred to the inner mitochondrial membrane to continue cardiolipin synthesis. Fourth, magnesium-dependent phosphatidate cytidylyltransferase catalyzes the conversion of PA into CDP-diacylglycerol. Fifth, CDP-diacylglycerol--glycerol-3-phosphate 3-phosphatidyltransferase synthesizes phosphatidylglycerophosphate (PGP). Sixth, phosphatidylglycerophosphatase and protein-tyrosine phosphatase dephosphorylates PGP to form phosphatidylglycerol (PG). Last, cardiolipin synthase catalyzes the synthesis of cardiolipin by transferring a phosphatidyl group from a second CDP-diacylglycerol to PG. It requires a divalent metal cation cofactor.

## Reactions among these elements
1. Dihydroxyacetone phosphate + NADH => Glycerol 3-phosphate + NAD; catalysed by Glycerol-3-phosphate dehydrogenase [NAD(+)], cytoplasmic (Gpd1)
2. Octanoyl-CoA + Glycerol 3-phosphate => Coenzyme A + LysoPA(8:0/0:0); catalysed by Glycerol-3-phosphate acyltransferase (Gpam)
3. LysoPA(8:0/0:0) + Octanoyl-CoA => Coenzyme A + PA(8:0/8:0); catalysed by 1-Acyl-sn-glycerol-3-phosphate acyltransferase epsilon

## Proteins
Glycerol-3-phosphate dehydrogenase [NAD(+)], cytoplasmic (Gpd1, P13707); Glycerol-3-phosphate dehydrogenase [NAD(+)], cytoplasmic (Gpd1, Q5DTS5); 1-Acyl-sn-glycerol-3-phosphate acyltransferase epsilon (Agpat5, Q9D1E8); 1-acyl-sn-glycerol-3-phosphate acyltransferase epsilon (Agpat5, Q8CGN6); Phosphatidate cytidylyltransferase 2 (Cds2, Q99L43); Phosphatidate cytidylyltransferase 2 (Cds2, Q6NSU1); CDP-diacylglycerol--glycerol-3-phosphate 3-phosphatidyltransferase, mitochondrial (Pgs1, Q8BHF7); CDP-diacylglycerol--glycerol-3-phosphate 3-phosphatidyltransferase, mitochondrial (Pgs1, Q8R4R7); Phosphatidylglycerophosphatase and protein-tyrosine phosphatase 1 (Ptpmt1, Q66GT5); Phosphatidylglycerophosphatase and protein-tyrosine phosphatase 1 (Ptpmt1, Q9D622); Glycerol-3-phosphate acyltransferase; Cardiolipin synthase

## Genes in the diagram
Gpam, Crls1

## Metabolites
Coenzyme A; Cytidine monophosphate; Cytidine triphosphate; Dihydroxyacetone phosphate; Glycerol 3-phosphate; Hydrogen Ion; LysoPA(8:0/0:0); NAD; NADH; Octanoyl-CoA; PA(8:0/8:0); PG(16:0/16:0); Phosphate; Pyrophosphate; Water

## References
PMID 3027100, PMID 3755721, PMID 3015943, PMID 1721057, PMID 16682971, PMID 16141072